Path2Models BMID000000141479: Carbon fixation pathways in prokaryotes
Organism: Helicobacter pylori (strain J99 / ATCC 700824)
17 reactions and 29 genes.
The model assigns no subsystems; reactions are grouped by the KEGG pathway of their KEGG reaction, so a group may be only a fragment of its pathway. Arrows are two-way because the pipeline did not curate directions.

- 2 H(+) + CO(2) + 2 reduced ferredoxin + succinyl-CoA(5-) <-> CoA + 2 oxidized ferredoxin + 2-oxoglutarate in the intracellular. 2-oxoglutarate:ferredoxin oxidoreductase (decarboxylating) (EC 1.2.7.3), encoded by jhp0536 or jhp0537 or jhp0538 or jhp0539. KEGG R01197.
- CO(2) + 2-oxoglutarate + NADPH <-> NADP(+) + isocitrate(3-) in the intracellular. Isocitrate:NADP+ oxidoreductase (decarboxylating) (EC 1.1.1.42), encoded by jhp0023. KEGG R00267.
- H2O + cis-aconitate(3-) <-> isocitrate(3-) in the intracellular. isocitrate hydro-lyase (cis-aconitate-forming) (EC 4.2.1.3), encoded by jhp0716. KEGG R01900.
- (6R)-5,10-methylenetetrahydrofolate + NADP(+) <-> (6R)-5,10-methenyltetrahydrofolate + NADPH in the intracellular. 5,10-methylenetetrahydrofolate:NADP+ oxidoreductase (EC 1.5.1.5), encoded by jhp0524 or MetaCyc_GJB9_535_MONOMER. KEGG R01220.
- H2O + (6R)-5,10-methenyltetrahydrofolate <-> H(+) + 10-formyltetrahydrofolate(2-) in the intracellular. 5,10-Methenyltetrahydrofolate 5-hydrolase (decyclizing) (EC 3.5.4.9, 6.3.4.3), encoded by jhp0524 or MetaCyc_GJB9_535_MONOMER. KEGG R01655.
- ATP + formate + (6S)-5,6,7,8-tetrahydrofolate <-> 10-formyltetrahydrofolate(2-) + ADP + phosphate in the intracellular. Formate:tetrahydrofolate ligase (ADP-forming) (EC 3.5.4.9, 6.3.4.3), no gene assigned. KEGG R00943.
- H(+) + CO(2) + reduced ferredoxin + acetyl-CoA(4-) <-> CoA + oxidized ferredoxin + pyruvate in the intracellular. pyruvate:ferredoxin 2-oxidoreductase (CoA-acetylating) (EC 1.2.7.-, 1.2.7.1), encoded by jhp1035 or jhp1036 or jhp1037 or jhp1038. KEGG R01196.
- H2O + pyruvate + ATP <-> 2 H(+) + AMP + phosphoenolpyruvate + phosphate in the intracellular. ATP:pyruvate,water phosphotransferase (EC 2.7.9.2), encoded by jhp0111 or MetaCyc_GJB9_118_MONOMER. KEGG R00199.
- H2O + cis-aconitate(3-) <-> citrate in the intracellular. citrate hydro-lyase (cis-aconitate-forming) (EC 4.2.1.3, 4.2.1.4), encoded by jhp0716 or MetaCyc_GJB9_728_MONOMER. KEGG R01325.
- CoA + citrate + ATP <-> acetyl-CoA(4-) + oxaloacetate + ADP + phosphate in the intracellular. acetyl-CoA:oxaloacetate C-acetyltransferase [(pro-S)-carboxymethyl-forming, ADP-phosphorylating] (EC 2.3.3.8, 4.1.3.6), encoded by jhp0022. KEGG R00352.
- CoA + acetyl phosphate(2-) <-> acetyl-CoA(4-) + phosphate in the intracellular. acetyl-CoA:phosphate acetyltransferase (EC 2.3.1.8), encoded by jhp0841 or MetaCyc_GJB9_856_MONOMER. KEGG R00230.
- H(+) + malonyl-CoA(5-) + ADP + phosphate <-> acetyl-CoA(4-) + ATP + bicarbonate in the intracellular. Acetyl-CoA:carbon-dioxide ligase (ADP-forming) (EC 6.4.1.2), encoded by jhp0504 or jhp0884 or jhp1010 or jhp1011. KEGG R00742.
- H(+) + NADH(2-) + oxaloacetate <-> NAD(+) + (S)-malate in the intracellular. (S)-malate:NAD+ oxidoreductase (EC 1.1.1.299, 1.1.1.37, 1.1.1.38), no gene assigned. KEGG R00342.
- H2O + fumarate(2-) <-> (S)-malate in the intracellular. (S)-malate hydro-lyase (fumarate-forming) (EC 4.2.1.2), encoded by jhp1245 or MetaCyc_GJB9_1281_MONOMER. KEGG R01082.
- H(+) + NADH(2-) + (6R)-5,10-methylenetetrahydrofolate <-> 5-methyltetrahydrofolate(2-) + NAD(+) in the intracellular. 5-methyltetrahydrofolate:NAD+ oxidoreductase (EC 1.5.1.20), no gene assigned. KEGG R07168.
- acetyl phosphate(2-) + ADP <-> acetate + ATP in the intracellular. ATP:acetate phosphotransferase (EC 2.7.2.1, 2.7.2.15), encoded by jhp0840 or MetaCyc_GJB9_855_MONOMER. KEGG R00315.
- H(+) + succinate(2-) + FAD <-> H(+) + FADH2 + fumarate(2-) in the intracellular. Succinate:(acceptor) oxidoreductase (EC 1.3.5.1, 1.3.99.1), encoded by jhp0177 or jhp0178 or jhp0179. KEGG R00408.